Bacteroides_plebeius_DSM_17135_SEED_model (LuisSoares/MMinte): Pyruvate metabolism
Organism: Phocaeicola plebeius DSM 17135
7 reactions and 10 genes.
The model file names no subsystems; reactions are grouped by the subsystem or pathway that their identifiers have in BiGG, VMH, KEGG or MetaCyc, so a group may be only a fragment of its pathway.

- Oxaloacetate + H+ => CO2 + Pyruvate in the cytosol_0. oxaloacetate carboxy lyase pyruvate forming (EC 1.1.1.38, 1.1.1.40, 4.1.1.112), encoded by fig|484018.6.peg.2168 or fig|484018.6.peg.2167 or fig|484018.6.peg.2166.
- H2O + ATP + Pyruvate => Phosphate + AMP + Phosphoenolpyruvate + 3 H+ in the cytosol_0. ATP:pyruvate,water phosphotransferase (EC 2.7.9.2), encoded by fig|484018.6.peg.1744.
- ATP + Phosphate + Pyruvate <=> PPi + AMP + Phosphoenolpyruvate + 2 H+ in the cytosol_0. ATP pyruvate phosphate phosphotransferase (EC 2.7.9.1), encoded by fig|484018.6.peg.582.
- Acetyl-CoA + Formate <=> CoA + Pyruvate in the cytosol_0. Acetyl-CoA:formate C-acetyltransferase (EC 2.3.1.54), encoded by fig|484018.6.peg.1802 or fig|484018.6.peg.1801.
- NADP + L-Malate => NADPH + CO2 + Pyruvate in the cytosol_0. (S)-Malate:NADP+ oxidoreductase(oxaloacetate-decarboxylating) (EC 1.1.1.40), encoded by fig|484018.6.peg.1761.
- L-Lactate <=> Formate + Acetaldehyde in the cytosol_0. S lactate acetaldehyde lyase formate forming (EC 4.1.2.36), encoded by fig|484018.6.peg.964.
- (R)-S-Lactoylglutathione <=> GSH + 2-Oxopropanal in the cytosol_0. S Lactoylglutathione methylglyoxal lyase isomerizing (EC 4.4.1.5), encoded by fig|484018.6.peg.345.